AGORA2 Escherichia coli UTI89 UPEC: ROS detoxification
Organism: Escherichia coli UTI89 UPEC
3 reactions and 6 genes.

- 2 H+ + 2 superoxide => Hydrogen peroxide + O2 in the cytosol. Superoxide Dismutase (EC 1.15.1.1), encoded by 364106.8.peg.1879 or 364106.8.peg.1892 or 364106.8.peg.4381. KEGG R00275; MetaNetX MNXR104498.
- Hydrogen peroxide + Reduced thioredoxin => 2 H2O + Oxidized thioredoxin in the cytosol. hydrogen peroxide reductase (thioredoxin) (EC 1.11.1.7), encoded by 364106.8.peg.4232. MetaNetX MNXR84323.
- 2 Hydrogen peroxide => 2 H2O + O2 in the cytosol. Hydrogen-Peroxide:Hydrogen-Peroxide Oxidoreductase Ec:1.11.1.6, encoded by 364106.8.peg.1968 or 364106.8.peg.4421. MetaNetX MNXR1045.